Model Exported from COBRA Toolbox (Robaina/cgem_galapagos): Valine, leucine and isoleucine degradation
Organism: Prochlorococcus marinus subsp. pastoris str. CCMP1986
3 reactions and 1 gene.

- 2-Oxoglutarate + L-Leucine <=> L-Glutamate + 4-Methyl-2-oxopentanoate in the cytoplasm. L-Leucine:2-oxoglutarate aminotransferase, encoded by COBRAProtein314 [PMM0878].
- 2-Oxoglutarate + L-Valine <=> L-Glutamate + 3-Methyl-2-oxobutanoic acid in the cytoplasm. L-Valine:2-oxoglutarate aminotransferase, encoded by COBRAProtein314 [PMM0878].
- 2-Oxoglutarate + L-Isoleucine <=> L-Glutamate + (S)-3-Methyl-2-oxopentanoic acid in the cytoplasm. L-Isoleucine:2-oxoglutarate aminotransferase, encoded by COBRAProtein314 [PMM0878].